Nitrotoluene degradation - Marinobacter sp. CP1
KEGG pathway mari00633
Organism: Marinobacter sp. CP1 (Prokaryotes > Bacteria > other Gammaproteobacteria > Marinobacter)
The steps and any description are KEGG's general ones. This genome's genes are matched to them by orthology.
Only part of this genome's gene assignments is listed here.
Class: Metabolism > Xenobiotics biodegradation and metabolism

Reactions:
* Trinitrotoluene => 4-Hydroxylamino-2,6-dinitrotoluene. Trinitrotoluene + 2 NADPH + 2 H+ <=> 4-Hydroxylamino-2,6-dinitrotoluene + 2 NADP+ + H2O (R08014, EC 1.-.-.-). Catalysed by N-ethylmaleimide reductase: ACP86_20175.
* Trinitrotoluene => 4-Hydroxylamino-2,6-dinitrotoluene. Trinitrotoluene + 2 NADH + 2 H+ <=> 4-Hydroxylamino-2,6-dinitrotoluene + 2 NAD+ + H2O (R08017, EC 1.-.-.-). Catalysed by N-ethylmaleimide reductase: ACP86_20175.
* Trinitrotoluene => 2-Hydroxylamino-4,6-dinitrotoluene. Trinitrotoluene + 2 NADH + 2 H+ <=> 2-Hydroxylamino-4,6-dinitrotoluene + 2 NAD+ + H2O (R08042, EC 1.-.-.-). Catalysed by N-ethylmaleimide reductase: ACP86_20175.
